Pathway: Bacterial secretion system - Pseudomonas sp. W03
KEGG pathway pswo03070
Organism: Pseudomonas sp. W03 (Prokaryotes > Bacteria > other Gammaproteobacteria > Pseudomonas)
The steps and any description are KEGG's general ones. This genome's genes are matched to them by orthology.
Class: Environmental Information Processing > Membrane transport

Genes
* SD196_11135: TolC family outer membrane protein [K12340]
* SD196_18065: TolC family protein [K12340]
* SD196_24570: TolC family outer membrane protein [K12340]
* SD196_25720: GspE/PulE family protein [K02454; EC 7.4.2.8]
* secD (SD196_21340): (GenBank) protein translocase subunit SecD [K03072]
* secF (SD196_21335): (GenBank) protein translocase subunit SecF [K03074]
* secE (SD196_02965): (GenBank) preprotein translocase subunit SecE [K03073]
* secG (SD196_23280): (GenBank) preprotein translocase subunit SecG [K03075]
* secY (SD196_03130): (GenBank) preprotein translocase subunit SecY [K03076]
* yajC (SD196_21345): (GenBank) preprotein translocase subunit YajC [K03210]
* yidC (SD196_27600): (GenBank) membrane protein insertase YidC [K03217]
* secA (SD196_05475): (GenBank) preprotein translocase subunit SecA [K03070; EC 7.4.2.8]
* ftsY (SD196_01790): (GenBank) signal recognition particle-docking protein FtsY [K03110]
* secB (SD196_25265): (GenBank) protein-export chaperone SecB [K03071]
* ffh (SD196_21050): (GenBank) signal recognition particle protein [K03106; EC 3.6.5.4]
* SD196_02085: twin-arginine translocase TatA/TatE family subunit [K03116]
* tatB (SD196_02080): (GenBank) Sec-independent protein translocase protein TatB [K03117]
* tatC (SD196_02075): (GenBank) twin-arginine translocase subunit TatC [K03118]
* tssI (SD196_17315): (GenBank) type VI secretion system tip protein TssI/VgrG [K11904]
* SD196_17285: Hcp family type VI secretion system effector [K11903]
* SD196_17255: type VI secretion protein IcmF/TssM N-terminal domain-containing protein [K11891]
* SD196_17260: DotU/TssL family secretion system protein [K11892]
* tssH (SD196_17305): (GenBank) type VI secretion system ATPase TssH [K11907]
